Teichoic acid biosynthesis - Burkholderia mallei SAVP1
KEGG pathway bmv00552
Organism: Burkholderia mallei SAVP1 (Prokaryotes > Bacteria > Betaproteobacteria > Burkholderia)
The steps and any description are KEGG's general ones. This genome's genes are matched to them by orthology.
Class: Metabolism > Glycan biosynthesis and metabolism

[Reactions]
  di-trans,poly-cis-Undecaprenyl diphosphate => di-trans,poly-cis-Undecaprenyl phosphate. di-trans,poly-cis-Undecaprenyl diphosphate + H2O <=> di-trans,poly-cis-Undecaprenyl phosphate + Orthophosphate (R05627, EC 3.6.1.27). Catalysed by undecaprenyl-diphosphatase: BMASAVP1_A0742; undecaprenyl-diphosphatase: BMASAVP1_1169.
